One subsystem of EMBL GEMs Grimontia hollisae ATCC 33564, a genome-scale metabolic model of Grimontia hollisae ATCC 33564: 5 reactions and 7 genes.
The model file names no subsystems; reactions are grouped by the subsystem or pathway that their identifiers have in BiGG, VMH, KEGG or MetaCyc, so a group may be only a fragment of its pathway.

reaction | equation | compartment | EC | gene rule | PMID
Glutaminase | L-Glutamine + H2O → L-Glutamate + Ammonium | periplasm | 6.3.5.5 | ansA | -
Glutamine synthetase | ATP + L-Glutamate + Ammonium → ADP + L-Glutamine + H+ + Phosphate | cytosol | 6.3.1.2 | glnA | -
Glutaminase | L-Glutamine + H2O → L-Glutamate + Ammonium | cytosol | 6.3.5.5 | glsB | -
Glutamate dehydrogenase  NAD | L-Glutamate + H2O + NAD+ → 2-Oxoglutarate + H+ + NADH + Ammonium | cytosol | 1.4.1.4 | AL542_RS17215 | -
Glutamate synthase (NADPH) | 2-Oxoglutarate + L-Glutamine + H+ + NADPH → 2 L-Glutamate + NADP+ | cytosol | 1.4.1.13 | (gltB and AL542_RS12390) or (AL542_RS12380 and gltB) | -

Genes: glnA, AL542_RS17215, glsB, ansA, gltB, AL542_RS12390, AL542_RS12380

Subsystem: Glutamate metabolism